Cardiolipin Biosynthesis CL(14:0/14:0/22:5(4Z,7Z,10Z,13Z,16Z)/16:0) (SMP0199086)

Organism: Homo sapiens
Category: Metabolite Pathway / Metabolic

Summary
Cardiolipin (CL) is an important component of the inner mitochondrial membrane where it constitutes about 20% of the total lipid composition. It is essential for the optimal function of numerous enzymes that are involved in mitochondrial energy metabolism (Wikipedia). Cardiolipin biosynthesis occurs mainly in the mitochondria, but there also exists an alternative synthesis route for CDP-diacylglycerol that takes place in the endoplasmic reticulum. This second route may supplement this pathway. All membrane-localized enzymes are coloured dark green in the image. First, dihydroxyacetone phosphate (or glycerone phosphate) from glycolysis is used by the cytosolic enzyme glycerol-3-phosphate dehydrogenase [NAD(+)] to synthesize sn-glycerol 3-phosphate. Second, the mitochondrial outer membrane enzyme glycerol-3-phosphate acyltransferase esterifies an acyl-group to the sn-1 position of sn-glycerol 3-phosphate to form 1-acyl-sn-glycerol 3-phosphate (lysophosphatidic acid or LPA). Third, the enzyme 1-acyl-sn-glycerol-3-phosphate acyltransferase converts LPA into phosphatidic acid (PA or 1,2-diacyl-sn-glycerol 3-phosphate) by esterifying an acyl-group to the sn-2 position of the glycerol backbone. PA is then transferred to the inner mitochondrial membrane to continue cardiolipin synthesis. Fourth, magnesium-dependent phosphatidate cytidylyltransferase catalyzes the conversion of PA into CDP-diacylglycerol. Fifth, CDP-diacylglycerol--glycerol-3-phosphate 3-phosphatidyltransferase synthesizes phosphatidylglycerophosphate (PGP). Sixth, phosphatidylglycerophosphatase and protein-tyrosine phosphatase dephosphorylates PGP to form phosphatidylglycerol (PG). Last, cardiolipin synthase catalyzes the synthesis of cardiolipin by transferring a phosphatidyl group from a second CDP-diacylglycerol to PG. It requires a divalent metal cation cofactor.

Reactions among these elements
1. Dihydroxyacetone phosphate + NADH => Glycerol 3-phosphate + NAD; enzyme: Glycerol-3-phosphate dehydrogenase [NAD(+)], cytoplasmic (GPD1)
2. CDP-DG(14:0/14:0) + Glycerol 3-phosphate => PGP(14:0/14:0) + Cytidine monophosphate; enzyme: CDP-diacylglycerol--glycerol-3-phosphate 3-phosphatidyltransferase, mitochondrial
3. Tetradecanoyl-CoA  + Glycerol 3-phosphate => Coenzyme A + LysoPA(14:0/0:0); enzyme: Glycerol-3-phosphate acyltransferase (GPAM), glycerol-3-phosphate acyltransferase
4. LysoPA(14:0/0:0) + Tetradecanoyl-CoA  => Coenzyme A + PA(14:0/14:0); enzyme: 1-Acyl-sn-glycerol-3-phosphate acyltransferase epsilon

Proteins
Glycerol-3-phosphate dehydrogenase [NAD(+)], cytoplasmic (GPD1, P21695); 1-Acyl-sn-glycerol-3-phosphate acyltransferase epsilon (AGPAT5, Q9NUQ2); Phosphatidate cytidylyltransferase 2 (CDS2, O95674); CDP-diacylglycerol--glycerol-3-phosphate 3-phosphatidyltransferase, mitochondrial (PGS1, Q32NB8); Phosphatidylglycerophosphatase and protein-tyrosine phosphatase 1 (PTPMT1, Q8WUK0); Cardiolipin synthase (CRLS1, Q9UJA2); Glycerol-3-phosphate acyltransferase

Genes in the diagram
GPAM

Metabolites
CDP-DG(14:0/14:0); CDP-DG(22:5(4Z,7Z,10Z,13Z,16Z)/16:0); Coenzyme A; Cytidine monophosphate; Cytidine triphosphate; Dihydroxyacetone phosphate; Glycerol 3-phosphate; Hydrogen Ion; LysoPA(14:0/0:0); NAD; NADH; PA(14:0/14:0); PG(16:0/16:0); PGP(14:0/14:0); Phosphate; Pyrophosphate; Tetradecanoyl-CoA ; Water

References
PMID 16678169, PMID 21173190, PMID 22409430, PMID 16460752, PMID 24549054, PMID 7772607, PMID 14702039, PMID 17974005